SRR9205980.asm1 (Gibbons-Lab/2021_microbiome_course_data): Cofactor and Prosthetic Group Metabolism
Organism: an organism or community that the file does not name
16 reactions and 19 genes.
The model file names no subsystems; reactions are grouped by the subsystem or pathway that their identifiers have in BiGG, VMH, KEGG or MetaCyc, so a group may be only a fragment of its pathway.

1. GTP cyclohydrolase II
   GTP + 3 H2O → 2 5 Diamino 6 hydroxy 4 5 phosphoribosylamino pyrimidine + Formate + 2 H+ + Diphosphate  (cytosol)
   Genes: k141_63_145

2. ATP:GTP 3'-diphosphotransferase, EC 2.7.6.5
   ATP + GTP → AMP + Guanosine 3'-diphosphate 5'-triphosphate + H+  (cytosol)
   Genes: k141_63_196

3. Nicotinamide ribonucleotide phosphohydrolase
   H2O + NMN → Phosphate + N Ribosylnicotinamide  (cytosol)
   Genes: k141_48_344

4. Purine-nucleoside phosphorylase
   Phosphate + N Ribosylnicotinamide ⇌ Nicotinamide + Alpha-D-Ribose 1-phosphate + H+  (cytosol)
   Genes: k141_63_23

5. Nucleotide phosphatase
   Nicotinate D-ribonucleoside + Phosphate ⇌ Nicotinate + Alpha-D-Ribose 1-phosphate + H+  (cytosol)
   Genes: k141_63_23

6. Pantothenate synthase
   Beta-Alanine + ATP + (R)-Pantoate → AMP + (R)-Pantothenate + Diphosphate + H+  (cytosol)
   Genes: k141_31_94

7. Phosphopantothenate-cysteine ligase
   D-4'-Phosphopantothenate + CTP + L-Cysteine → N-((R)-4-Phosphopantothenoyl)-L-cysteine + CMP + Diphosphate + H+  (cytosol)
   Genes: k141_48_393

8. Riboflavin synthase
   4-(1-D-Ribitylamino)-5-aminouracil + 3,4-dihydroxy-2-butanone 4-phosphate → 6,7-Dimethyl-8-(1-D-ribityl)lumazine + 2 H2O + Phosphate  (cytosol)
   Genes: k141_48_307

9. Staphyloferrin A Mediated Iron Acquisition
   Fe2+ + Staphyloferrin A ⇌ Iron bound extracellular staphyloferrin A  (extracellular space)
   Genes: k141_48_354

10. Staphyloferrin B Mediated Iron Acquisition
   Fe2+ + Staphyloferrin B ⇌ Iron bound extracellular staphyloferrin B  (extracellular space)
   Genes: k141_48_354

11. Superoxide dismutase
   2 Superoxide anion + 2 H+ → Hydrogen peroxide + O2  (cytosol)
   Genes: k141_48_436

12. Hydrogen peroxide reductase (thioredoxin), EC 1.11.1.15, 1.11.1.16
   Hydrogen peroxide + Reduced thioredoxin → 2 H2O + Oxidized thioredoxin  (cytosol)
   Genes: k141_48_121 or k141_63_153 or k141_63_36 or (k141_37_197 and k141_48_121) or (k141_48_121 and k141_63_36) or (k141_63_153 and k141_63_36) or (k141_63_193 and k141_63_36) or (k141_48_120 and k141_48_121 and k141_63_36)

13. Thiamine diphosphokinase
   ATP + Thiamin → AMP + Thiamine diphosphate + H+  (cytosol)

14. Glycine-cleavage complex
   GcvH N6-(lipoyl)lysine + Glycine + H+ → CO2 + S-Aminomethyldihydrolipoylprotein (gcvH)  (cytosol)
   Genes: k141_48_342 and k141_48_403

15. Glycine cleavage complex
   S-Aminomethyldihydrolipoylprotein (gcvH) + 5,6,7,8-Tetrahydrofolate → Dihydrolipolprotein (gcvH) + 5,10-Methylenetetrahydrofolate + Ammonium  (cytosol)
   Genes: k141_1_175 and k141_48_403

16. Glycine-cleavage complex
   Dihydrolipolprotein (gcvH) + NAD+ ⇌ GcvH N6-(lipoyl)lysine + H+ + NADH  (cytosol)
   Genes: k141_48_403 and k141_63_172

Genes: k141_48_342, k141_48_403, k141_1_175, k141_63_172, k141_63_145, k141_63_196, k141_48_344, k141_63_23, k141_31_94, k141_48_393, k141_48_307, k141_48_354, k141_48_436, k141_48_121, k141_63_153, k141_63_36, k141_37_197, k141_63_193, k141_48_120